One subsystem of AGORA2 Streptococcus agalactiae GB00013, a genome-scale metabolic model of Streptococcus agalactiae GB00013, version 2.01: 474 reactions and 127 genes (part 2 of 3).

- Di-N-Desethylamiodarone Glucuronide Conjugate (DDEA_Glc) [extracellular space] → Di-N-Desethylamiodarone Glucuronide Conjugate (DDEA_Glc) [cytosol]. transport of D-Glucuronate Di-N-Desethylamiodarone Glucuronide Conjugate (DDEA_Glc), encoded by 1154894.3.394_58.peg.
- Di-N-Desethylamiodarone (DDEA) [cytosol] → Di-N-Desethylamiodarone (DDEA) [extracellular space]. beta-glucuronidase reaction product export Di-N-Desethylamiodarone (DDEA), no gene assigned.
- Desmethylastemozole Glucuronide [extracellular space] → Desmethylastemozole Glucuronide [cytosol]. transport of D-Glucuronate Desmethylastemozole Glucuronide, encoded by 1154894.3.394_58.peg.
- Desmethylastemizole [cytosol] → Desmethylastemizole [extracellular space]. beta-glucuronidase reaction product export Desmethylastemizole, no gene assigned.
- ATP [cytosol] + Gemcitabine [extracellular space] + H2O [cytosol] → ADP [cytosol] + Gemcitabine [cytosol] + H+ [cytosol] + phosphate [cytosol]. Gemcitabine (2,2-difluorodeoxycytidine) Purine nucleoside ABC transporter, encoded by 1154894.3.618_23.peg or 1154894.3.624_22.peg or 1154894.3.625_23.peg or 1154894.3.626_24.peg or 1154894.3.627_25.peg.
- 2,2-Difluorodeoxyuridine [cytosol] → 2,2-Difluorodeoxyuridine [extracellular space]. 2,2-Difluorodeoxyuridine export, encoded by 1154894.3.618_23.peg or 1154894.3.624_22.peg or 1154894.3.625_23.peg or 1154894.3.626_24.peg or 1154894.3.627_25.peg.
- Digoxin 16-Glucuronide [extracellular space] → Digoxin 16-Glucuronide [cytosol]. transport of D-Glucuronate Digoxin 16-Glucuronide, encoded by 1154894.3.394_58.peg.
- Digoxin [cytosol] → Digoxin [extracellular space]. beta-glucuronidase reaction product export Digoxin, no gene assigned.
- Deleobuvir Glucuronide [extracellular space] → Deleobuvir Glucuronide [cytosol]. transport of D-Glucuronate Deleobuvir Glucuronide, encoded by 1154894.3.394_58.peg.
- Deleobuvir [cytosol] → Deleobuvir [extracellular space]. beta-glucuronidase reaction product export Deleobuvir, no gene assigned.
- 5-O-Desmethyl Donepezil [cytosol] → 5-O-Desmethyl Donepezil [extracellular space]. beta-glucuronidase reaction product export 5-O-Desmethyl Donepezil, no gene assigned.
- 6-O-Desmethyldonepezil [cytosol] → 6-O-Desmethyldonepezil [extracellular space]. beta-glucuronidase reaction product export 6-O-Desmethyldonepezil, no gene assigned.
- Donepezil Metabolite M11 [extracellular space] → Donepezil Metabolite M11 [cytosol]. transport of D-Glucuronate Donepezil Metabolite M11, encoded by 1154894.3.394_58.peg.
- Donepezil Metabolite M12 [extracellular space] → Donepezil Metabolite M12 [cytosol]. transport of D-Glucuronate Donepezil Metabolite M12, encoded by 1154894.3.394_58.peg.
- Donepezil Metabolite M13 [extracellular space] → Donepezil Metabolite M13 [cytosol]. transport of D-Glucuronate Donepezil Metabolite M13, encoded by 1154894.3.394_58.peg.
- Donepezil Metabolite M14 [extracellular space] → Donepezil Metabolite M14 [cytosol]. transport of D-Glucuronate Donepezil Metabolite M14, encoded by 1154894.3.394_58.peg.
- Donepezil Metabolite M9 [cytosol] → Donepezil Metabolite M9 [extracellular space]. beta-glucuronidase reaction product export Donepezil Metabolite M9, no gene assigned.
- Etravarine Dihydroxylated Glucuronide [extracellular space] → Etravarine Dihydroxylated Glucuronide [cytosol]. transport of D-Glucuronate Etravarine Dihydroxylated Glucuronide, encoded by 1154894.3.394_58.peg.
- Etravarine Dihydroxylated (M4, M5, M6) [cytosol] → Etravarine Dihydroxylated (M4, M5, M6) [extracellular space]. beta-glucuronidase reaction product export Etravarine Dihydroxylated (M4  M5  M6), no gene assigned.
- Dihydroxyvoriconazole Glucuronide [extracellular space] → Dihydroxyvoriconazole Glucuronide [cytosol]. transport of D-Glucuronate Dihydroxyvoriconazole Glucuronide, encoded by 1154894.3.394_58.peg.
- Dihydroxyvoriconazole [cytosol] → Dihydroxyvoriconazole [extracellular space]. beta-glucuronidase reaction product export Dihydroxyvoriconazole, no gene assigned.
- ATP [cytosol] + 2-deoxy-D-ribose [extracellular space] + H2O [cytosol] → ADP [cytosol] + 2-deoxy-D-ribose [cytosol] + H+ [cytosol] + phosphate [cytosol]. Deoxyribose transport via ABC system, encoded by SAG0303_RS115805 and SAG0303_RS115810 and SAG0303_RS115800 and SAG0303_RS115815. MetaNetX MNXR53371.
- Dextrorphan O-Glucuronide [extracellular space] → Dextrorphan O-Glucuronide [cytosol]. transport of D-Glucuronate Dextrorphan O-Glucuronide, encoded by 1154894.3.394_58.peg.
- Dextrorphan [cytosol] → Dextrorphan [extracellular space]. beta-glucuronidase reaction product export Dextrorphan, no gene assigned.
- H+ [extracellular space] + D-lactate [extracellular space] ⇌ H+ [cytosol] + D-lactate [cytosol]. D-Lactate Transport via Proton Symport, no gene assigned. MetaNetX MNXR97838.
- Efavirenz Glucuronide [extracellular space] → Efavirenz Glucuronide [cytosol]. transport of D-Glucuronate Efavirenz Glucuronide, encoded by 1154894.3.394_58.peg.
- Efavirenz [cytosol] → Efavirenz [extracellular space]. beta-glucuronidase reaction product export Efavirenz, no gene assigned.
- Eltrombopag Glucuronide (M2) [extracellular space] → Eltrombopag Glucuronide (M2) [cytosol]. transport of D-Glucuronate Eltrombopag Glucuronide (M2), encoded by 1154894.3.394_58.peg.
- Eltrombopag M3 (Glucuronide Conjugate) [extracellular space] → Eltrombopag M3 (Glucuronide Conjugate) [cytosol]. transport of D-Glucuronate Eltrombopag M3 (Glucuronide Conjugate), encoded by 1154894.3.394_58.peg.
- Eltrombopag M4 (Glucuronide Conjugate) [extracellular space] → Eltrombopag M4 (Glucuronide Conjugate) [cytosol]. transport of D-Glucuronate Eltrombopag M4 (Glucuronide Conjugate), encoded by 1154894.3.394_58.peg.
- Eltrombopag [cytosol] → Eltrombopag [extracellular space]. beta-glucuronidase reaction product export Eltrombopag, no gene assigned.
- Estradiol c [cytosol] → Estradiol c [extracellular space]. beta-glucuronidase reaction product export estradiol, no gene assigned.
- 17beta-estradiol 3-glucosiduronic acid [extracellular space] → 17beta-estradiol 3-glucosiduronic acid [cytosol]. Transport of estradiol-17-glucuronide, encoded by 1154894.3.394_58.peg.
- Estriol c [cytosol] → Estriol c [extracellular space]. beta-glucuronidase reaction product export estriol, no gene assigned.
- Estrone cytosol [cytosol] → Estrone cytosol [extracellular space]. beta-glucuronidase reaction product export estrone, no gene assigned.
- estrone 3-glucosiduronic acid [extracellular space] → estrone 3-glucosiduronic acid [cytosol]. Transport of Estrone-3-glucuronide, encoded by 1154894.3.394_58.peg.
- Ethanol [extracellular space] + H+ [extracellular space] ⇌ Ethanol [cytosol] + H+ [cytosol]. ethanol reversible transport via proton symport, no gene assigned.
- Ezetimibe Glucuronide [extracellular space] → Ezetimibe Glucuronide [cytosol]. transport of D-Glucuronate Ezetimibe Glucuronide, encoded by 1154894.3.394_58.peg.
- Ezetimibe [cytosol] → Ezetimibe [extracellular space]. beta-glucuronidase reaction product export Ezetimibe, no gene assigned.
- ATP [cytosol] + Fe2+ [extracellular space] + H2O [cytosol] → ADP [cytosol] + Fe2+ [cytosol] + H+ [cytosol] + phosphate [cytosol]. iron (II) transport via ABC system, no gene assigned. MetaNetX MNXR2211.
- ATP [cytosol] + Fe3+ [extracellular space] + H2O [cytosol] → ADP [cytosol] + Fe3+ [cytosol] + H+ [cytosol] + phosphate [cytosol]. iron (III) transport via ABC system (EC 3.6.3.30), no gene assigned. MetaNetX MNXR2227.
- ATP [cytosol] + Ferrichrome [extracellular space] + H2O [cytosol] → ADP [cytosol] + Ferrichrome [cytosol] + H+ [cytosol] + phosphate [cytosol]. Ferrichrome transport via ABC module, encoded by (unknown gene and SAG0303_RS117400 and unknown gene) or ((SAG0303_RS117390 or SAG0303_RS113125) and unknown genes. MetaNetX MNXR2233.
- ATP [cytosol] + 2 Citrate [extracellular space] + Fe3+ [extracellular space] + H2O [cytosol] → ADP [cytosol] + 2 Citrate [cytosol] + Fe3+ [cytosol] + H+ [cytosol] + phosphate [cytosol]. iron (III) dicitrate transport via ABC system, encoded by SAG0303_RS117385. MetaNetX MNXR2236.
- ATP [cytosol] + Folate [cytosol] + H2O [cytosol] → ADP [cytosol] + Folate [extracellular space] + H+ [cytosol] + phosphate [cytosol]. Folate Transport by ABCa11, encoded by 1154894.3.920_27.peg.
- Formate [extracellular space] ⇌ Formate [cytosol]. formate transport via diffusion, no gene assigned.
- D-Fructose [extracellular space] + Phosphoenolpyruvate [cytosol] → D-Fructose 1-phosphate [cytosol] + Pyruvate [cytosol]. D-fructose transport via PEP:Pyr PTS, encoded by (SAG0303_RS111535 or SAG0303_RS113375) and SAG0303_RS113375 and SAG0303_RS113375 and unknown gene and SAG0303_RS118200. MetaNetX MNXR82881.
- fluvstatin-glucuronide [extracellular space] → fluvstatin-glucuronide [cytosol]. transport of D-Glucuronate fluvstatin-glucuronide, encoded by 1154894.3.394_58.peg.
- des-isopropyl-dihydro-fluvastatin-tetranor-glucuronide [extracellular space] → des-isopropyl-dihydro-fluvastatin-tetranor-glucuronide [cytosol]. transport of D-Glucuronate des-isopropyl-dihydro-fluvastatin-tetranor-glucuronide, encoded by 1154894.3.394_58.peg.
- des-isopropyl-dihydro-fluvastatin-tetranor [cytosol] → des-isopropyl-dihydro-fluvastatin-tetranor [extracellular space]. beta-glucuronidase reaction product export des-isopropyl-dihydro-fluvastatin-tetranor, no gene assigned.
- fluvastatin [cytosol] → fluvastatin [extracellular space]. beta-glucuronidase reaction product export fluvastatin, no gene assigned.
- galactitol [extracellular space] + Phosphoenolpyruvate [cytosol] → Galactitol 1-phosphate [cytosol] + Pyruvate [cytosol]. Galactitol transport via PEP:Pyr PTS, encoded by SAG0303_RS118200 and SAG0303_RS111205 and unknown genes. MetaNetX MNXR2532.
- ATP [cytosol] + D-Galactose [extracellular space] + H2O [cytosol] → ADP [cytosol] + D-Galactose [cytosol] + H+ [cytosol] + phosphate [cytosol]. D-galactose transport via ABC system (EC 3.6.3.17), no gene assigned. MetaNetX MNXR50923.
- D-Glucosamine [extracellular space] + Phosphoenolpyruvate [cytosol] → D-Glucosamine 6-phosphate [cytosol] + Pyruvate [cytosol]. D-glucosamine transport via PEP:Pyr PTS, encoded by unknown gene and SAG0303_RS118200. MetaNetX MNXR2545.
- ATP [cytosol] + gamma-butyrobetaine [extracellular space] + H2O [cytosol] → ADP [cytosol] + gamma-butyrobetaine [cytosol] + H+ [cytosol] + phosphate [cytosol]. gbbtn[c] ABC transport, encoded by SAG0303_RS111245 and SAG0303_RS111245 and SAG0303_RS111240. MetaNetX MNXR93926.
- glycolaldehyde [extracellular space] ⇌ glycolaldehyde [cytosol]. Glycoaldehydye reversible transport, no gene assigned. MetaNetX MNXR2566.
- glucuronide-conjugate of 3-methoxy-acetaminophen [extracellular space] → glucuronide-conjugate of 3-methoxy-acetaminophen [cytosol]. transport of D-Glucuronate glucuronide-conjugate of 3-methoxy-acetaminophen, encoded by 1154894.3.394_58.peg.
- D-glucuronate [extracellular space] + H+ [extracellular space] ⇌ D-glucuronate [cytosol] + H+ [cytosol]. glucuronate transport in via proton symport, no gene assigned. MetaNetX MNXR2684.
- ATP [cytosol] + D-glucose [extracellular space] + H2O [cytosol] → ADP [cytosol] + D-glucose [cytosol] + H+ [cytosol] + phosphate [cytosol]. D-glucose transport via ABC system (EC 3.6.3.17), encoded by SAG0303_RS120240. MetaNetX MNXR93922.
- D-glucose [extracellular space] + Phosphoenolpyruvate [cytosol] → D-Glucose 6-phosphate [cytosol] + Pyruvate [cytosol]. D-glucose transport via PEP:Pyr PTS, encoded by unknown genes and SAG0303_RS118200) or (SAG0303_RS120075 and SAG0303_RS120075). MetaNetX MNXR93928.
- ATP [cytosol] + L-glutamine [extracellular space] + H2O [cytosol] → ADP [cytosol] + L-glutamine [cytosol] + H+ [cytosol] + phosphate [cytosol]. L-glutamine transport via ABC system (EC 3.6.3.21), encoded by 1154894.3.1617_24.peg. MetaNetX MNXR2704.
- Galantamine Glucuronide [extracellular space] → Galantamine Glucuronide [cytosol]. transport of D-Glucuronate Galantamine Glucuronide, encoded by 1154894.3.394_58.peg.
- Galantamine [cytosol] → Galantamine [extracellular space]. beta-glucuronidase reaction product export Galantamine, no gene assigned.
- L-glutamate [extracellular space] + H+ [extracellular space] ⇌ L-glutamate [cytosol] + H+ [cytosol]. L-glutamate transport via proton symport, reversible, no gene assigned. MetaNetX MNXR31615.
- ATP [cytosol] + Glycyl-L-asparagine [extracellular space] + H2O [cytosol] → ADP [cytosol] + Glycyl-L-asparagine [cytosol] + H+ [cytosol] + phosphate [cytosol]. Glycyl-L-asparagine transport via ABC system, encoded by SAG0303_RS115980 or (SAG0303_RS112585 or SAG0303_RS115970) or (SAG0303_RS115975 or SAG0303_RS112590) or (SAG0303_RS115960 or SAG0303_RS117540). MetaNetX MNXR66738.
- ATP [cytosol] + Glycyl-L-aspartate [extracellular space] + H2O [cytosol] → ADP [cytosol] + Glycyl-L-aspartate [cytosol] + H+ [cytosol] + phosphate [cytosol]. Glycyl-L-aspartate transport via ABC system, encoded by SAG0303_RS115980 or (SAG0303_RS115970 or SAG0303_RS112585) or (SAG0303_RS115975 or SAG0303_RS112590) or (SAG0303_RS115960 or SAG0303_RS117540). MetaNetX MNXR66732.
- ATP [cytosol] + glycine betaine [extracellular space] + H2O [cytosol] → ADP [cytosol] + glycine betaine [cytosol] + H+ [cytosol] + phosphate [cytosol]. Glycine betaine transport via ABC system, encoded by (SAG0303_RS111245 and SAG0303_RS111240 and SAG0303_RS111245) or SAG0303_RS116030 or SAG0303_RS116035 or SAG0303_RS111240. MetaNetX MNXR2744.
- glycine betaine [extracellular space] + H+ [extracellular space] ⇌ glycine betaine [cytosol] + H+ [cytosol]. Glycine betaine transport via proton symport, reversible, encoded by SAG0303_RS116835. MetaNetX MNXR2745.
- Glycerol 3-phosphate [extracellular space] + H+ [extracellular space] ⇌ Glycerol 3-phosphate [cytosol] + H+ [cytosol]. glycerol-3-phosphate transport in via proton symport, encoded by SAG0303_RS112925. MetaNetX MNXR27795.
- ATP [cytosol] + Gly-Cys [extracellular space] + H2O [cytosol] → ADP [cytosol] + Gly-Cys [cytosol] + H+ [cytosol] + phosphate [cytosol]. Gly-Cys ABC transporter, encoded by SAG0303_RS115980 or (SAG0303_RS112585 or SAG0303_RS115970) or (SAG0303_RS112590 or SAG0303_RS115975) or (SAG0303_RS115960 or SAG0303_RS117540). MetaNetX MNXR29608.
- Glycerol [cytosol] ⇌ Glycerol [extracellular space]. Glycerol Transport via Channel, encoded by SAG0303_RS111995 or SAG0303_RS114035. MetaNetX MNXR100343.
- ATP [cytosol] + Glycyl-L-glutamine [extracellular space] + H2O [cytosol] → ADP [cytosol] + Glycyl-L-glutamine [cytosol] + H+ [cytosol] + phosphate [cytosol]. Glycyl-L-glutamine transport via ABC system, encoded by SAG0303_RS115980 or (SAG0303_RS115970 or SAG0303_RS112585) or (SAG0303_RS115975 or SAG0303_RS112590) or (SAG0303_RS117540 or SAG0303_RS115960). MetaNetX MNXR66739.
- ATP [cytosol] + Glycyl-L-glutamate [extracellular space] + H2O [cytosol] → ADP [cytosol] + Glycyl-L-glutamate [cytosol] + H+ [cytosol] + phosphate [cytosol]. Glycyl-L-glutamate transport via ABC system, encoded by SAG0303_RS115980 or (SAG0303_RS115970 or SAG0303_RS112585) or (SAG0303_RS112590 or SAG0303_RS115975) or (SAG0303_RS115960 or SAG0303_RS117540). MetaNetX MNXR66729.
- Glycylleucine [extracellular space] + H+ [extracellular space] → Glycylleucine [cytosol] + H+ [cytosol]. Transport of Glycylleucine by the Apical Pept1 Amino Acid Transporters, encoded by SAG0303_RS115980 or (SAG0303_RS112585 or SAG0303_RS115970) or (SAG0303_RS112590 or SAG0303_RS115975) or (SAG0303_RS117540 or SAG0303_RS115960). MetaNetX MNXR100350.
- ATP [cytosol] + Glycyl-L-methionine [extracellular space] + H2O [cytosol] → ADP [cytosol] + Glycyl-L-methionine [cytosol] + H+ [cytosol] + phosphate [cytosol]. Glycyl-L-methionine transport via ABC system, encoded by SAG0303_RS115980 or (SAG0303_RS112585 or SAG0303_RS115970) or (SAG0303_RS115975 or SAG0303_RS112590) or (SAG0303_RS117540 or SAG0303_RS115960). MetaNetX MNXR66730.
- ATP [cytosol] + Glycylphenylalanine [extracellular space] + H2O [cytosol] → ADP [cytosol] + Glycylphenylalanine [cytosol] + H+ [cytosol] + phosphate [cytosol]. Glycyl-L-phenylalanine transport via ABC system, encoded by SAG0303_RS115980 or (SAG0303_RS112585 or SAG0303_RS115970) or (SAG0303_RS112590 or SAG0303_RS115975) or (SAG0303_RS117540 or SAG0303_RS115960). MetaNetX MNXR29610.
- ATP [cytosol] + Glycylproline [extracellular space] + H2O [cytosol] → ADP [cytosol] + Glycylproline [cytosol] + H+ [cytosol] + phosphate [cytosol]. Glycyl-L-proline transport via ABC system, encoded by SAG0303_RS115980 or (SAG0303_RS112585 or SAG0303_RS115970) or (SAG0303_RS115975 or SAG0303_RS112590) or (SAG0303_RS115960 or SAG0303_RS117540). MetaNetX MNXR27780.
- ATP [cytosol] + Glycyl-L-tyrosine [extracellular space] + H2O [cytosol] → ADP [cytosol] + Glycyl-L-tyrosine [cytosol] + H+ [cytosol] + phosphate [cytosol]. Glycyl-L-tyrosine transport via ABC system, encoded by SAG0303_RS115980 or (SAG0303_RS115970 or SAG0303_RS112585) or (SAG0303_RS112590 or SAG0303_RS115975) or (SAG0303_RS115960 or SAG0303_RS117540). MetaNetX MNXR29611.
- Gemfibrozil 1-O-Beta-Glucuronide [extracellular space] → Gemfibrozil 1-O-Beta-Glucuronide [cytosol]. transport of D-Glucuronate Gemfibrozil 1-O-Beta-Glucuronide, encoded by 1154894.3.394_58.peg.
- M3 Glucuronide [extracellular space] → M3 Glucuronide [cytosol]. transport of D-Glucuronate M3 Glucuronide, encoded by 1154894.3.394_58.peg.
- Gemfibrozil M3 (Benzoic Acid Metabolite) [cytosol] → Gemfibrozil M3 (Benzoic Acid Metabolite) [extracellular space]. beta-glucuronidase reaction product export Gemfibrozil M3 (Benzoic Acid Metabolite), no gene assigned.
- M2 Glucuronide [extracellular space] → M2 Glucuronide [cytosol]. transport of D-Glucuronate M2 Glucuronide, encoded by 1154894.3.394_58.peg.
- Gemfibrozil M2 (Benzyl Alcohol Metabolite) [cytosol] → Gemfibrozil M2 (Benzyl Alcohol Metabolite) [extracellular space]. beta-glucuronidase reaction product export Gemfibrozil M2 (Benzyl Alcohol Metabolite), no gene assigned.
- M1 Glucuronide [extracellular space] → M1 Glucuronide [cytosol]. transport of D-Glucuronate M1 Glucuronide, encoded by 1154894.3.394_58.peg.
- Gemfibrozil M1 (4-Ring Hydroxylated Metabolite) [cytosol] → Gemfibrozil M1 (4-Ring Hydroxylated Metabolite) [extracellular space]. beta-glucuronidase reaction product export Gemfibrozil M1 (4-Ring Hydroxylated Metabolite), no gene assigned.
- Gemfibrozil [cytosol] → Gemfibrozil [extracellular space]. beta-glucuronidase reaction product export Gemfibrozil, no gene assigned.
- glucuronide-thiomethyl-acetaminophen conjugate [extracellular space] → glucuronide-thiomethyl-acetaminophen conjugate [cytosol]. transport of D-Glucuronate glucuronide-thiomethyl-acetaminophen conjugate, encoded by 1154894.3.394_58.peg.
- H2O [extracellular space] ⇌ H2O [cytosol]. H2O Transport via Diffusion, no gene assigned. MetaNetX MNXR98641.
- ATP [cytosol] + H2O [cytosol] + Protoheme [extracellular space] → ADP [cytosol] + H+ [cytosol] + Protoheme [cytosol] + phosphate [cytosol]. Heme transport via ABC system (EC 3.6.3.41), no gene assigned. MetaNetX MNXR76153.
- L-histidine [cytosol] ⇌ L-histidine [extracellular space]. Transport of L-Histidine by Y+ Transporter, encoded by 1154894.3.1630_16.peg.
- 4-Amino-5-hydroxymethyl-2-methylpyrimidine [extracellular space] + ATP [cytosol] + H2O [cytosol] → 4-Amino-5-hydroxymethyl-2-methylpyrimidine [cytosol] + ADP [cytosol] + H+ [cytosol] + phosphate [cytosol]. Hydroxymethylpyrimidine transport via ABC, encoded by 1154894.3.1022.peg.
- Hesperetin 3,7-Diglucuronide [extracellular space] → Hesperetin 3,7-Diglucuronide [cytosol]. transport of D-Glucuronate Hesperetin 3 7-Diglucuronide, encoded by 1154894.3.394_58.peg.
- Hesperetin 3-O-Glucuronide 7-Sulfate [extracellular space] → Hesperetin 3-O-Glucuronide 7-Sulfate [cytosol]. transport of D-Glucuronate Hesperetin 3-O-Glucuronide 7-Sulfate, encoded by 1154894.3.394_58.peg.
- Hesperetin 3-O-Sulfate [cytosol] → Hesperetin 3-O-Sulfate [extracellular space]. beta-glucuronidase reaction product export Hesperetin 3-O-Sulfate, no gene assigned.
- Hesperetin 7-O-Glucuronide 3-Sulfate [extracellular space] → Hesperetin 7-O-Glucuronide 3-Sulfate [cytosol]. transport of D-Glucuronate Hesperetin 7-O-Glucuronide 3-Sulfate, encoded by 1154894.3.394_58.peg.
- Hesperetin 7-O-Sulfate [cytosol] → Hesperetin 7-O-Sulfate [extracellular space]. beta-glucuronidase reaction product export Hesperetin 7-O-Sulfate, no gene assigned.
- Hesperetin [cytosol] → Hesperetin [extracellular space]. beta-glucuronidase reaction product export Hesperetin, no gene assigned.
- ibuprofen acyl glucuronide [extracellular space] → ibuprofen acyl glucuronide [cytosol]. transport of D-Glucuronate ibuprofen acyl glucuronide, encoded by 1154894.3.394_58.peg.
- ibuprofen-S [cytosol] → ibuprofen-S [extracellular space]. beta-glucuronidase reaction product export ibuprofen-S, no gene assigned.
- ATP [cytosol] + H2O [cytosol] + L-isoleucine [extracellular space] → ADP [cytosol] + H+ [cytosol] + L-isoleucine [cytosol] + phosphate [cytosol]. L-isoleucine transport via ABC system, encoded by 1154894.3.1711.peg or 1154894.3.1712_25.peg or 1154894.3.1713_26.peg or 1154894.3.1714_23.peg or 1154894.3.1715_22.peg. MetaNetX MNXR3094.
- L-isoleucine [extracellular space] ⇌ L-isoleucine [cytosol]. Transport of L-Isoleucine  via Diffusion, encoded by 1154894.3.870_29.peg. MetaNetX MNXR100824.
- H+ [extracellular space] + L-isoleucine [extracellular space] → H+ [cytosol] + L-isoleucine [cytosol]. L isoleucine transport in via proton symport, encoded by SAG0303_RS112425 or SAG0303_RS112065.
- L-isoleucine [extracellular space] + Sodium [extracellular space] → L-isoleucine [cytosol] + Sodium [cytosol]. Transport of L-Isoleucine  via Sodium Symport, encoded by 1154894.3.1693_27.peg or 1154894.3.1767_27.peg. MetaNetX MNXR100823.
- Indomethacin Glucuronide [extracellular space] → Indomethacin Glucuronide [cytosol]. transport of D-Glucuronate Indomethacin Glucuronide, encoded by 1154894.3.394_58.peg.
- Indomethacin [cytosol] → Indomethacin [extracellular space]. beta-glucuronidase reaction product export Indomethacin, no gene assigned.
- Indanyl Glucuronide M1 [extracellular space] → Indanyl Glucuronide M1 [cytosol]. transport of D-Glucuronate Indanyl Glucuronide M1, encoded by 1154894.3.394_58.peg.
- Indinavir [cytosol] → Indinavir [extracellular space]. beta-glucuronidase reaction product export Indinavir, no gene assigned.
- Isosorbide 5-Mononitrate 2-Beta-D-Glucuronide [extracellular space] → Isosorbide 5-Mononitrate 2-Beta-D-Glucuronide [cytosol]. transport of D-Glucuronate Isosorbide 5-Mononitrate 2-Beta-D-Glucuronide, encoded by 1154894.3.394_58.peg.
- Isosorbide 5-Mononitrate [cytosol] → Isosorbide 5-Mononitrate [extracellular space]. beta-glucuronidase reaction product export Isosorbide 5-Mononitrate, no gene assigned.
- Ketoprofen Glucuronide [extracellular space] → Ketoprofen Glucuronide [cytosol]. transport of D-Glucuronate Ketoprofen Glucuronide, encoded by 1154894.3.394_58.peg.
- Ketoprofen (2-(3-Benzoylphenyl)Propionic Acid) [cytosol] → Ketoprofen (2-(3-Benzoylphenyl)Propionic Acid) [extracellular space]. beta-glucuronidase reaction product export Ketoprofen (2-(3-Benzoylphenyl)Propionic Acid), no gene assigned.
- ATP [cytosol] + H2O [cytosol] + L-leucine [extracellular space] → ADP [cytosol] + H+ [cytosol] + L-leucine [cytosol] + phosphate [cytosol]. L-leucine transport via ABC system, encoded by 1154894.3.1711.peg or 1154894.3.1712_25.peg or 1154894.3.1713_26.peg or 1154894.3.1714_23.peg or 1154894.3.1715_22.peg. MetaNetX MNXR3222.
- H+ [extracellular space] + L-leucine [extracellular space] ⇌ H+ [cytosol] + L-leucine [cytosol]. L-leucine reversible transport via proton symport, encoded by SAG0303_RS112425 or SAG0303_RS112065. MetaNetX MNXR3223.
- L-leucine [extracellular space] + Sodium [extracellular space] → L-leucine [cytosol] + Sodium [cytosol]. Transport of L-Leucine via Sodium Symport, encoded by 1154894.3.1693_27.peg or 1154894.3.1767_27.peg. MetaNetX MNXR101056.
- Losartan-E3174/ losartan-M6 [cytosol] → Losartan-E3174/ losartan-M6 [extracellular space]. beta-glucuronidase reaction product export Losartan-E3174/ losartan-M6, no gene assigned.
- Losartan-N1-glucuronide [extracellular space] → Losartan-N1-glucuronide [cytosol]. transport of D-Glucuronate Losartan-N1-glucuronide, encoded by 1154894.3.394_58.peg.
- Losartan-M4 (glucuronide derivative) [extracellular space] → Losartan-M4 (glucuronide derivative) [cytosol]. transport of D-Glucuronate Losartan-M4 (glucuronide derivative), encoded by 1154894.3.394_58.peg.
- Losartan-N2-glucuronide / Losartan-M7 [extracellular space] → Losartan-N2-glucuronide / Losartan-M7 [cytosol]. transport of D-Glucuronate Losartan-N2-glucuronide / Losartan-M7, encoded by 1154894.3.394_58.peg.
- Losartan [cytosol] → Losartan [extracellular space]. beta-glucuronidase reaction product export Losartan, no gene assigned.
- H+ [extracellular space] + L-lysine [extracellular space] ⇌ H+ [cytosol] + L-lysine [cytosol]. L-lysine reversible transport via proton symport, encoded by 1154894.3.990_25.peg. MetaNetX MNXR3355.
- H+ [extracellular space] + L-lactate [extracellular space] ⇌ H+ [cytosol] + L-lactate [cytosol]. L-Lactate Reversible Transport via Proton Symport, no gene assigned. MetaNetX MNXR101277.
- ATP [cytosol] + H2O [cytosol] + Maltohexaose [extracellular space] → ADP [cytosol] + H+ [cytosol] + Maltohexaose [cytosol] + phosphate [cytosol]. maltohexaose transport via ABC system, encoded by SAG0303_RS112900 or SAG0303_RS112895 or SAG0303_RS112905. MetaNetX MNXR55687.
- ATP [cytosol] + H2O [cytosol] + maltotriose [extracellular space] → ADP [cytosol] + H+ [cytosol] + maltotriose [cytosol] + phosphate [cytosol]. Maltotriose transport via ABC system (EC 3.6.3), encoded by unknown gene and SAG0303_RS112900 and SAG0303_RS112905 and SAG0303_RS112895. MetaNetX MNXR55689.
- ATP [cytosol] + H2O [cytosol] + Maltose [extracellular space] → ADP [cytosol] + H+ [cytosol] + Maltose [cytosol] + phosphate [cytosol]. maltose transport via ABC system (EC 3.6.3.19), encoded by SAG0303_RS120240 or (SAG0303_RS112905 and SAG0303_RS112895 and SAG0303_RS112900). MetaNetX MNXR3403.
- Maltose [extracellular space] + Phosphoenolpyruvate [cytosol] → Maltose 6-phosphate [cytosol] + Pyruvate [cytosol]. maltose transport via PEP:Pyr PTS, encoded by SAG0303_RS120075 and SAG0303_RS120075 and SAG0303_RS118200 and unknown gene. MetaNetX MNXR3404.
- D-Mannose [extracellular space] + Phosphoenolpyruvate [cytosol] → D-Mannose 6-phosphate [cytosol] + Pyruvate [cytosol]. D-mannose transport via PEP:Pyr PTS, encoded by (SAG0303_RS114570 or SAG0303_RS120125) or (SAG0303_RS114580 and unknown gene and SAG0303_RS114575 and SAG0303_RS114580 and SAG0303_RS118200). MetaNetX MNXR3429.
- Midazolam-Glucuronide [extracellular space] → Midazolam-Glucuronide [cytosol]. transport of D-Glucuronate Midazolam-glucuronide, encoded by 1154894.3.394_58.peg.
- Midazolam Glucuronide [extracellular space] → Midazolam Glucuronide [cytosol]. transport of D-Glucuronate Midazolam Glucuronide, encoded by 1154894.3.394_58.peg.
- Midazolam [cytosol] → Midazolam [extracellular space]. beta-glucuronidase reaction product export Midazolam, no gene assigned.
- ATP [cytosol] + H2O [cytosol] + L-methionyl-L-alanine [extracellular space] → ADP [cytosol] + H+ [cytosol] + L-methionyl-L-alanine [cytosol] + phosphate [cytosol]. L-methionyl-L-alanine transport via ABC system, encoded by SAG0303_RS115980 or (SAG0303_RS112585 or SAG0303_RS115970) or (SAG0303_RS112590 or SAG0303_RS115975) or (SAG0303_RS117540 or SAG0303_RS115960). MetaNetX MNXR79907.
- ATP [cytosol] + H2O [cytosol] + D-Methionine [extracellular space] → ADP [cytosol] + H+ [cytosol] + D-Methionine [cytosol] + phosphate [cytosol]. D-methionine transport via ABC system, encoded by (SAG0303_RS118430 or SAG0303_RS112055) and unknown gene and (SAG0303_RS112040 or SAG0303_RS117575 or SAG0303_RS118425). MetaNetX MNXR3489.
- ATP [cytosol] + H2O [cytosol] + L-Methionine Sulfoxide [extracellular space] → ADP [cytosol] + H+ [cytosol] + L-Methionine Sulfoxide [cytosol] + phosphate [cytosol]. L-methionine S-oxide transport via ABC system, encoded by (SAG0303_RS118430 or SAG0303_RS112055) and unknown gene and (SAG0303_RS117575 or SAG0303_RS118425 or SAG0303_RS112040). MetaNetX MNXR3496.
- ATP [cytosol] + H2O [cytosol] + L-methionine-R-sulfoxide [extracellular space] → ADP [cytosol] + H+ [cytosol] + L-methionine-R-sulfoxide [cytosol] + phosphate [cytosol]. L-methionine R-oxide transport via ABC system, encoded by (SAG0303_RS112055 or SAG0303_RS118430) and unknown gene and (SAG0303_RS112040 or SAG0303_RS117575 or SAG0303_RS118425). MetaNetX MNXR27805.
- ATP [cytosol] + H2O [cytosol] + L-methionine [extracellular space] → ADP [cytosol] + H+ [cytosol] + L-methionine [cytosol] + phosphate [cytosol]. L-methionine transport via ABC system, encoded by 1154894.3.1360_23.peg or 1154894.3.1378_23.peg or 1154894.3.1763_28.peg or 1154894.3.1764_27.peg or 1154894.3.1765_26.peg or 1154894.3.1770_23.peg. MetaNetX MNXR3503.
- Misonidazole Glucuronide [extracellular space] → Misonidazole Glucuronide [cytosol]. transport of D-Glucuronate Misonidazole Glucuronide, encoded by 1154894.3.394_58.peg.
- Misonidazole [cytosol] → Misonidazole [extracellular space]. beta-glucuronidase reaction product export Misonidazole, no gene assigned.
- Menaquinone 7 [extracellular space] → Menaquinone 7 [cytosol]. Menaquinone secretion (menaquinone 7), no gene assigned. MetaNetX MNXR80882.
- D-Mannitol [extracellular space] + Phosphoenolpyruvate [cytosol] → D-Mannitol 1-phosphate [cytosol] + Pyruvate [cytosol]. mannitol transport via PEP:Pyr PTS, encoded by unknown genes and SAG0303_RS118200 and unknown gene. MetaNetX MNXR38088.
- ATP [cytosol] + H2O [cytosol] + Mn2+ [extracellular space] → ADP [cytosol] + H+ [cytosol] + Mn2+ [cytosol] + phosphate [cytosol]. manganese transport via ABC system (EC 3.6.3.35), encoded by unknown gene and SAG0303_RS112520 and SAG0303_RS112530 and SAG0303_RS112525. MetaNetX MNXR19986.
- H+ [extracellular space] + Mn2+ [extracellular space] → H+ [cytosol] + Mn2+ [cytosol]. manganese transport in via proton symport, encoded by SAG0303_RS118575. MetaNetX MNXR69476.
- Morphine 3-Glucuronide [extracellular space] → Morphine 3-Glucuronide [cytosol]. transport of D-Glucuronate Morphine 3-Glucuronide, encoded by 1154894.3.394_58.peg.
- Morphine 6-Glucuronide [extracellular space] → Morphine 6-Glucuronide [cytosol]. transport of D-Glucuronate Morphine 6-Glucuronide, encoded by 1154894.3.394_58.peg.
- Morphine [cytosol] → Morphine [extracellular space]. beta-glucuronidase reaction product export Morphine, no gene assigned.
- Metronidazole Beta-D-Glucuronide [extracellular space] → Metronidazole Beta-D-Glucuronide [cytosol]. transport of D-Glucuronate Metronidazole Beta-D-Glucuronide, encoded by 1154894.3.394_58.peg.
- Metronidazole [cytosol] → Metronidazole [extracellular space]. beta-glucuronidase reaction product export Metronidazole, no gene assigned.
- ATP [cytosol] + H2O [cytosol] + Nicotinate [extracellular space] → ADP [cytosol] + H+ [cytosol] + Nicotinate [cytosol] + phosphate [cytosol]. Nicotinic acid transport in via ABC transporter, encoded by 1154894.3.1735.peg.
- H+ [extracellular space] + Sodium [cytosol] ⇌ H+ [cytosol] + Sodium [extracellular space]. Sodium Proton Antiporter (H:Na Is 1:1), encoded by (SAG0303_RS117660 or SAG0303_RS120415) or (unknown gene and (SAG0303_RS117660 or SAG0303_RS120415)). MetaNetX MNXR101803.
- Ammonium [extracellular space] ⇌ Ammonium [cytosol]. Transport of Ammonium ion (EC 3.2.1.18), no gene assigned. MetaNetX MNXR82602.
- Nisoldipine (M5) Glucuronide [extracellular space] → Nisoldipine (M5) Glucuronide [cytosol]. transport of D-Glucuronate Nisoldipine (M5) Glucuronide, encoded by 1154894.3.394_58.peg.

Subsystem: Transport, extracellular